coreModel_gimme (diCenzo-GC/Tn-Core): Pantothenate and CoA biosynthesis
Organism: an organism or community that the file does not name
10 reactions and 7 genes.
The model file names no subsystems; reactions are grouped by the subsystem or pathway that their identifiers have in BiGG, VMH, KEGG or MetaCyc, so a group may be only a fragment of its pathway.

reaction | equation | compartment | EC | gene rule | PMID
rxn12510_c0: ATP:pantothenate 4'-phosphotransferase | ATP + PAN <=> ADP + 4-phosphopantothenate | cytosol | 2.7.1.33 | smc02567 | -
rxn09177_c0: phosphopantothenate-cysteine ligase | L-Cysteine + CTP + 4-phosphopantothenate => PPi + CMP + (R)-4'-Phosphopantothenoyl-L-cysteine | cytosol | 6.3.2.5 | smc01161 | -
rxn02341_c0: N-[(R)-4'-Phosphopantothenoyl]-L-cysteine carboxy-lyase | H+ + (R)-4'-Phosphopantothenoyl-L-cysteine => CO2 + Phosphopantetheine | cytosol | 4.1.1.36 | smc01161 and smc01161 | -
rxn02175_c0: ATP:pantetheine-4'-phosphate adenylyltransferase | ATP + Phosphopantetheine <=> PPi + Dephospho-CoA | cytosol | 2.7.7.3 | smc01209 | -
rxn00100_c0: ATP:dephospho-CoA 3'-phosphotransferase | ATP + Dephospho-CoA => ADP + CoA | cytosol | 2.7.1.24 | smc02790 | -
rxn12512_c0: 4 Phosphopantothenate L cysteine ligase | ATP + L-Cysteine + 4-phosphopantothenate => PPi + (R)-4'-Phosphopantothenoyl-L-cysteine + AMP | cytosol | 6.3.2.5, 6.3.2.51 | smc01161 | -
rxn02186_c0: 2,3-Dihydroxy-3-methylbutanoate:NADP+ oxidoreductase (isomerizing) | H+ + NADPH + ALCTT <=> NADP + 2,3-Dihydroxy-isovalerate | cytosol | 1.1.1.86 | smc04346 | -
rxn00898_c0: 2,3-Dihydroxy-3-methylbutanoate hydro-lyase | 2,3-Dihydroxy-isovalerate => H2O + 3-Methyl-2-oxobutanoate | cytosol | 4.2.1.9 | smc04045 | -
rxn00912_c0: 5,10-Methylenetetrahydrofolate:3-methyl-2-oxobutanoate | H2O + 3-Methyl-2-oxobutanoate + 5-10-Methylenetetrahydrofolate <=> Tetrahydrofolate + 2-Dehydropantoate | cytosol | 2.1.2.11 | smc01881 | -
rxn01790_c0: Pantoate NADP 2 oxidoreductase | NADP + Pantoate <=> H+ + NADPH + 2-Dehydropantoate | cytosol | 1.1.1.169 | smc04346 | -